One subsystem of SRR9274824.asm1 (Gibbons-Lab/2021_microbiome_course_data), a genome-scale metabolic model of an organism or community that the file does not name: 28 reactions and 32 genes.
The model file names no subsystems; reactions are grouped by the subsystem or pathway that their identifiers have in BiGG, VMH, KEGG or MetaCyc, so a group may be only a fragment of its pathway.

1. Adenylosuccinate synthase, EC 6.3.4.4
   L-Aspartate + GTP + IMP -> N6-(1,2-Dicarboxyethyl)-AMP + GDP + 2 H+ + Phosphate  (cytosol)
   Genes: k141_46_74

2. Adenylsuccinate lyase, EC 4.3.2.2
   N6-(1,2-Dicarboxyethyl)-AMP <-> AMP + Fumarate  (cytosol)
   Genes: k141_21_19 or k141_42_100

3. Adenylosuccinate lyase, EC 4.3.2.2
   (S)-2-[5-Amino-1-(5-phospho-D-ribosyl)imidazole-4-carboxamido]succinate <-> 5-Amino-1-(5-Phospho-D-ribosyl)imidazole-4-carboxamide + Fumarate  (cytosol)
   Genes: k141_21_19 or k141_42_100

4. Phosphoribosylaminoimidazolecarboxamide formyltransferase, EC 2.1.2.3
   10-Formyltetrahydrofolate + 5-Amino-1-(5-Phospho-D-ribosyl)imidazole-4-carboxamide <-> 5-Formamido-1-(5-phospho-D-ribosyl)imidazole-4-carboxamide + 5,6,7,8-Tetrahydrofolate  (cytosol)
   Genes: k141_33_29

5. IMP cyclohydrolase, EC 2.1.2.3, 3.5.4.10
   H2O + IMP <-> 5-Formamido-1-(5-phospho-D-ribosyl)imidazole-4-carboxamide  (cytosol)
   Genes: k141_33_29

6. Phosphoribosylglycinamide formyltransferase, EC 2.1.2.2
   10-Formyltetrahydrofolate + N1-(5-Phospho-D-ribosyl)glycinamide <-> N2-Formyl-N1-(5-phospho-D-ribosyl)glycinamide + H+ + 5,6,7,8-Tetrahydrofolate  (cytosol)
   Genes: k141_42_32 or k141_42_51

7. Phosphoribosylformylglycinamidine synthase, EC 6.3.5.3
   ATP + N2-Formyl-N1-(5-phospho-D-ribosyl)glycinamide + L-Glutamine + H2O -> ADP + 2-(Formamido)-N1-(5-phospho-D-ribosyl)acetamidine + L-Glutamate + 2 H+ + Phosphate  (cytosol)
   Genes: k141_42_49

8. Phosphoribosylaminoimidazole synthase, EC 6.3.3.1
   ATP + 2-(Formamido)-N1-(5-phospho-D-ribosyl)acetamidine -> ADP + 5-amino-1-(5-phospho-D-ribosyl)imidazole + H+ + Phosphate  (cytosol)
   Genes: k141_42_32 or k141_42_33

9. Phosphoribosylaminoimidazole carboxylase, EC 6.3.4.18
   5-amino-1-(5-phospho-D-ribosyl)imidazole + ATP + Bicarbonate -> 5-phosphoribosyl-5-carboxyaminoimidazole + ADP + H+ + Phosphate  (cytosol)
   Genes: k141_42_25 or k141_42_26

10. Phosphoribosylaminoimidazole carboxylase (mutase rxn), EC 5.4.99.18
   5-amino-1-(5-phospho-D-ribosyl)imidazole-4-carboxylate <-> 5-phosphoribosyl-5-carboxyaminoimidazole  (cytosol)
   Genes: k141_42_25

11. Fumarate dependent DHORD, EC 1.3.98.1
   (S)-Dihydroorotate + Fumarate -> Orotate + Succinate  (cytosol)
   Genes: k141_57_9

12. Orotate phosphoribosyltransferase, EC 2.4.2.10
   Orotidine 5'-phosphate + Diphosphate <-> Orotate + 5-Phospho-alpha-D-ribose 1-diphosphate  (cytosol)
   Genes: k141_33_33 or k141_58_39

13. Glutamine phosphoribosyldiphosphate amidotransferase, EC 2.4.2.14
   L-Glutamine + H2O + 5-Phospho-alpha-D-ribose 1-diphosphate -> L-Glutamate + Diphosphate + 5-Phospho-beta-D-ribosylamine  (cytosol)
   Genes: k141_42_34

14. Phosphoribosylglycinamide synthase, EC 6.3.4.13
   ATP + Glycine + 5-Phospho-beta-D-ribosylamine <-> ADP + N1-(5-Phospho-D-ribosyl)glycinamide + H+ + Phosphate  (cytosol)
   Genes: k141_42_32

15. GAR transformylase-T, EC 2.1.2.-
   ATP + Formate + N1-(5-Phospho-D-ribosyl)glycinamide -> ADP + N2-Formyl-N1-(5-phospho-D-ribosyl)glycinamide + H+ + Phosphate  (cytosol)
   Genes: k141_42_51

16. Aspartate carbamoyltransferase, EC 2.1.3.2
   L-Aspartate + Carbamoyl phosphate -> N-Carbamoyl-L-aspartate + H+ + Phosphate  (cytosol)
   Genes: k141_21_99 or k141_58_45 or (k141_58_44 and k141_58_45)

17. Dihydroorotase, EC 3.5.2.3
   (S)-Dihydroorotate + H2O <-> N-Carbamoyl-L-aspartate + H+  (cytosol)
   Genes: k141_58_43 or k141_58_45

18. CTP synthase (glutamine), EC 6.3.4.2
   ATP + L-Glutamine + H2O + UTP -> ADP + CTP + L-Glutamate + 2 H+ + Phosphate  (cytosol)
   Genes: k141_28_66

19. Dihydoorotic acid dehydrogenase (quinone8)
   (S)-Dihydroorotate + Ubiquinone-8 -> Orotate + Ubiquinol-8  (cytosol)
   Genes: k141_57_9 or k141_58_40

20. Dihydroorotic acid (menaquinone-8)
   (S)-Dihydroorotate + Menaquinone 8 -> Menaquinol 8 + Orotate  (cytosol)
   Genes: k141_57_9 or k141_58_40 or (k141_58_40 and k141_58_41)

21. Dihydoorotic acid dehydrogenase  irreversible, EC 1.3.99.11
   (S)-Dihydroorotate + O2 -> Hydrogen peroxide + Orotate  (cytosol)
   Genes: k141_58_40 and k141_58_41

22. IMP dehydrogenase, EC 1.1.1.205
   H2O + IMP + NAD+ -> H+ + NADH + Xanthosine 5'-phosphate  (cytosol)
   Genes: k141_55_7 or k141_6_21 or (k141_55_7 and k141_6_21)

23. GMP synthase, EC 6.3.5.2
   ATP + Ammonium + Xanthosine 5'-phosphate -> AMP + GMP + 2 H+ + Diphosphate  (cytosol)
   Genes: k141_1_22 or k141_54_16

24. Guanylate kinase  GMPdATP, EC 2.7.4.8
   DATP + GMP <-> DADP + GDP  (cytosol)
   Genes: k141_21_101

25. GMP synthase, EC 6.3.5.2
   ATP + L-Glutamine + H2O + Xanthosine 5'-phosphate -> AMP + L-Glutamate + GMP + 2 H+ + Diphosphate  (cytosol)
   Genes: k141_1_22 or k141_54_16

26. Orotidine-5'-phosphate decarboxylase, EC 4.1.1.23
   H+ + Orotidine 5'-phosphate -> CO2 + UMP  (cytosol)
   Genes: k141_58_39 or k141_58_42

27. Phosphoribosylaminoimidazolesuccinocarboxamide synthase, EC 6.3.2.6
   5-amino-1-(5-phospho-D-ribosyl)imidazole-4-carboxylate + L-Aspartate + ATP -> (S)-2-[5-Amino-1-(5-phospho-D-ribosyl)imidazole-4-carboxamido]succinate + ADP + H+ + Phosphate  (cytosol)
   Genes: k141_42_50

28. YUMP synthetase
   Alpha-D-Ribose 5-phosphate + Uracil <-> H2O + Pseudouridine 5 phosphate  (cytosol)
   Genes: k141_33_26 or k141_41_36 or k141_55_116 or (k141_21_154 and k141_33_26)

Genes: k141_21_19, k141_42_100, k141_46_74, k141_33_29, k141_42_25, k141_42_26, k141_21_99, k141_58_45, k141_58_44, k141_28_66, k141_57_9, k141_58_40, k141_58_41, k141_58_43, k141_42_32, k141_42_51, k141_21_101, k141_42_34, k141_1_22, k141_54_16, k141_55_7, k141_6_21, k141_58_39, k141_58_42, k141_33_33, k141_42_33, k141_42_50, k141_42_49, k141_33_26, k141_41_36, k141_55_116, k141_21_154

Subsystem: Purine and Pyrimidine Biosynthesis